Lysine biosynthesis - Colwellia sp. Arc7-D
KEGG pathway cola00300
Organism: Colwellia sp. Arc7-D (Prokaryotes > Bacteria > other Gammaproteobacteria > Colwellia)
The steps and any description are KEGG's general ones. This genome's genes are matched to them by orthology.
Only part of this genome's gene assignments is listed here.
Class: Metabolism > Amino acid metabolism

Reactions
- L-Aspartate => 4-Phospho-L-aspartate. ATP + L-Aspartate <=> ADP + 4-Phospho-L-aspartate (R00480, EC 2.7.2.4). Catalysed by aspartate kinase: DBO93_10130; bifunctional aspartokinase / homoserine dehydrogenase 1: DBO93_15210; bifunctional aspartokinase / homoserine dehydrogenase 2: DBO93_01510.
- 4-Phospho-L-aspartate => L-Aspartate 4-semialdehyde. L-Aspartate 4-semialdehyde + Orthophosphate + NADP+ <=> 4-Phospho-L-aspartate + NADPH + H+ (R02291, EC 1.2.1.11). Catalysed by aspartate-semialdehyde dehydrogenase: DBO93_04465.
- meso-2,6-Diaminoheptanedioate => UDP-N-acetylmuramoyl-L-alanyl-gamma-D-glutamyl-meso-2,6-diaminopimelate. ATP + UDP-N-acetylmuramoyl-L-alanyl-D-glutamate + meso-2,6-Diaminoheptanedioate <=> ADP + Orthophosphate + UDP-N-acetylmuramoyl-L-alanyl-gamma-D-glutamyl-meso-2,6-diaminopimelate (R02788, EC 6.3.2.13). Catalysed by UDP-N-acetylmuramoyl-L-alanyl-D-glutamate--2,6-diaminopimelate ligase: DBO93_16190.
- UDP-N-acetylmuramoyl-L-alanyl-gamma-D-glutamyl-meso-2,6-diaminopimelate => UDP-N-acetylmuramoyl-L-alanyl-D-glutamyl-6-carboxy-L-lysyl-D-alanyl-D-alanine. ATP + UDP-N-acetylmuramoyl-L-alanyl-gamma-D-glutamyl-meso-2,6-diaminopimelate + D-Alanyl-D-alanine <=> ADP + Orthophosphate + UDP-N-acetylmuramoyl-L-alanyl-D-glutamyl-6-carboxy-L-lysyl-D-alanyl-D-alanine (R04617, EC 6.3.2.10). Catalysed by UDP-N-acetylmuramoyl-tripeptide--D-alanyl-D-alanine ligase: murF (DBO93_16185).
- L-Homoserine <=> L-Aspartate 4-semialdehyde. L-Homoserine + NAD+ <=> L-Aspartate 4-semialdehyde + NADH + H+ (R01773, EC 1.1.1.3). Catalysed by homoserine dehydrogenase: DBO93_06525; bifunctional aspartokinase / homoserine dehydrogenase 1: DBO93_15210; bifunctional aspartokinase / homoserine dehydrogenase 2: DBO93_01510.
- L-Homoserine <=> L-Aspartate 4-semialdehyde. L-Homoserine + NADP+ <=> L-Aspartate 4-semialdehyde + NADPH + H+ (R01775, EC 1.1.1.3). Catalysed by homoserine dehydrogenase: DBO93_06525; bifunctional aspartokinase / homoserine dehydrogenase 1: DBO93_15210; bifunctional aspartokinase / homoserine dehydrogenase 2: DBO93_01510.

Modules complete in this genome
- Lysine biosynthesis, succinyl-DAP pathway, aspartate => lysine (M00016)
